One subsystem of AGORA2 Salmonella enterica subsp enterica serovar Hartford str 06 0676, a genome-scale metabolic model of Salmonella enterica subsp enterica serovar Hartford str 06 0676, version 2.01: 12 reactions and 19 genes.

1. D-Glutamate hydro-lyase (cyclizing)
   D-Glutamate <-> 5-Oxo-D-proline + H2O  (cytosol)
   Genes: B387_RS0114255

2. glutamate racemase, EC 5.1.1.3
   D-Glutamate <-> L-glutamate  (cytosol)
   Genes: 1212557.4.4728.peg

3. L-Alanine Transaminase, EC 2.6.1.2
   2-Oxoglutarate + L-alanine <-> L-glutamate + Pyruvate  (cytosol)
   Genes: 1212557.4.1267.peg

4. ATP:L-glutamate 1-phosphotransferase
   ATP + L-glutamate + H+ <-> ADP + L-Glutamyl 1-phosphate  (cytosol)
   Genes: WP_000111274.1 or B387_RS0110555

5. Glutamine Synthetase, EC 6.3.1.2
   ATP + L-glutamate + Ammonium -> ADP + L-glutamine + H+ + phosphate  (cytosol)
   Genes: 1212557.4.3686_18.peg

6. glutaminase, EC 1.4.1.13, 1.4.7.1, 3.5.1.2, 3.5.1.38, 4.3.3.6, 6.3.4.2, 6.3.5.2, 6.3.5.4, 6.3.5.5
   L-glutamine + H2O -> L-glutamate + Ammonium  (cytosol)
   Genes: 1212557.4.38.peg

7. Glutamate Decarboxylase, EC 4.1.1.15
   L-glutamate + H+ -> 4-Aminobutanoate + CO2  (cytosol)
   Genes: WP_001278580.1 or WP_000978694.1

8. 4-aminobutyrate transaminase, EC 2.6.1.19
   4-Aminobutanoate + 2-Oxoglutarate -> L-glutamate + Succinic semialdehyde  (cytosol)
   Genes: B387_RS0113950

9. L-Glutamate:NADP+ oxidoreductase (transaminating), EC 1.4.1.13
   2 L-glutamate + NADP+ <-> 2-Oxoglutarate + L-glutamine + H+ + NADPH  (cytosol)
   Genes: B387_RS0114615 and (B387_RS0107120 or B387_RS0114200 or B387_RS0114610)

10. glutamate synthase (NADH2), EC 1.4.1.13
   2-Oxoglutarate + L-glutamine + H+ + NADH -> 2 L-glutamate + NAD+  (cytosol)
   Genes: 1212557.4.1427_2.peg or 1212557.4.2969_2.peg or 1212557.4.2970_1.peg

11. 1-pyrroline-5-carboxylate dehydrogenase, EC 1.5.1.12
   1-Pyrroline-5-carboxylate + 2 H2O + NAD+ -> L-glutamate + H+ + NADH  (cytosol)
   Genes: B387_RS0102335 or B387_RS0109190

12. 1-pyrroline-5-carboxylate dehydrogenase, EC 1.5.1.12
   L-Glutamate 5-semialdehyde + H2O + NAD+ -> L-glutamate + 2 H+ + NADH  (cytosol)
   Genes: B387_RS0102335 or B387_RS0109190

Genes: B387_RS0113950, 1212557.4.1267.peg, WP_000111274.1, B387_RS0110555, 1212557.4.3686_18.peg, WP_001278580.1, WP_000978694.1, B387_RS0114255, 1212557.4.38.peg, B387_RS0114615, B387_RS0107120, B387_RS0114200, B387_RS0114610, 1212557.4.4728.peg, 1212557.4.1427_2.peg, 1212557.4.2969_2.peg, 1212557.4.2970_1.peg, B387_RS0102335, B387_RS0109190

Subsystem: Glutamate metabolism